Pathway: Biosynthesis of amino acids - Bifidobacterium longum subsp. longum BBMN68
KEGG pathway blb01230
Organism: Bifidobacterium longum subsp. longum BBMN68 (Prokaryotes > Bacteria > Actinomycetota > Bifidobacterium)
Projected from a reference pathway through KEGG orthologs, so not all of it need apply to this organism.
Class: Pathway map

## Valine/isoleucine biosynthesis, pyruvate => valine / 2-oxobutanoate => isoleucine (module M00019, complete in this genome)
(1) Pyruvate => (S)-2-Acetolactate. (S)-2-Acetolactate + CO2 <=> 2 Pyruvate (R00226, EC 2.2.1.6). Catalysed by acetolactate synthase I/II/III large subunit: ilvB (BBMN68_1058); acetolactate synthase I/III small subunit: ilvH (BBMN68_1059).
(2) (S)-2-Acetolactate <=> 3-Hydroxy-3-methyl-2-oxobutanoic acid (R05071, EC 1.1.1.86). Catalysed by ketol-acid reductoisomerase: ilvC1 (BBMN68_1262), ilvC2 (BBMN68_1263).
(3) 3-Hydroxy-3-methyl-2-oxobutanoic acid => (R)-2,3-Dihydroxy-3-methylbutanoate. (R)-2,3-Dihydroxy-3-methylbutanoate + NADP+ <=> 3-Hydroxy-3-methyl-2-oxobutanoic acid + NADPH + H+ (R04440, EC 1.1.1.86). Catalysed by ketol-acid reductoisomerase: ilvC1, ilvC2.
* Alternative to steps 2-3: (S)-2-Acetolactate => (R)-2,3-Dihydroxy-3-methylbutanoate. (R)-2,3-Dihydroxy-3-methylbutanoate + NADP+ <=> (S)-2-Acetolactate + NADPH + H+ (R04439, EC 1.1.1.86). Catalysed by ketol-acid reductoisomerase: ilvC1, ilvC2.
(4) (R)-2,3-Dihydroxy-3-methylbutanoate => 3-Methyl-2-oxobutanoic acid. (R)-2,3-Dihydroxy-3-methylbutanoate <=> 3-Methyl-2-oxobutanoic acid + H2O (R04441, EC 4.2.1.9). Catalysed by dihydroxy-acid dehydratase: ilvD (BBMN68_16).
(5) 3-Methyl-2-oxobutanoic acid <=> L-Valine. L-Valine + 2-Oxoglutarate <=> 3-Methyl-2-oxobutanoic acid + L-Glutamate (R01214, EC 2.6.1.42). Catalysed by branched-chain amino acid aminotransferase: ilvE (BBMN68_592).
(6) New starting compound: 2-Oxobutanoate => (S)-2-Aceto-2-hydroxybutanoate. Pyruvate + 2-Oxobutanoate <=> (S)-2-Aceto-2-hydroxybutanoate + CO2 (R08648, EC 2.2.1.6). Catalysed by acetolactate synthase I/II/III large subunit: ilvB; acetolactate synthase I/III small subunit: ilvH.
(7) (S)-2-Aceto-2-hydroxybutanoate <=> (R)-3-Hydroxy-3-methyl-2-oxopentanoate (R05069, EC 1.1.1.86). Catalysed by ketol-acid reductoisomerase: ilvC1, ilvC2.
(8) (R)-3-Hydroxy-3-methyl-2-oxopentanoate => (R)-2,3-Dihydroxy-3-methylpentanoate. (R)-2,3-Dihydroxy-3-methylpentanoate + NADP+ <=> (R)-3-Hydroxy-3-methyl-2-oxopentanoate + NADPH + H+ (R05068, EC 1.1.1.86). Catalysed by ketol-acid reductoisomerase: ilvC1, ilvC2.
(9) (R)-2,3-Dihydroxy-3-methylpentanoate => (S)-3-Methyl-2-oxopentanoic acid. (R)-2,3-Dihydroxy-3-methylpentanoate <=> (S)-3-Methyl-2-oxopentanoic acid + H2O (R05070, EC 4.2.1.9). Catalysed by dihydroxy-acid dehydratase: ilvD.
(10) (S)-3-Methyl-2-oxopentanoic acid <=> L-Isoleucine. L-Isoleucine + 2-Oxoglutarate <=> (S)-3-Methyl-2-oxopentanoic acid + L-Glutamate (R02199, EC 2.6.1.42). Catalysed by branched-chain amino acid aminotransferase: ilvE.

## Lysine biosynthesis, succinyl-DAP pathway, aspartate => lysine (module M00016, complete in this genome)
(1) L-Aspartate => 4-Phospho-L-aspartate. ATP + L-Aspartate <=> ADP + 4-Phospho-L-aspartate (R00480, EC 2.7.2.4). Catalysed by aspartate kinase: lysC2 (BBMN68_1229).
(2) 4-Phospho-L-aspartate => L-Aspartate 4-semialdehyde. L-Aspartate 4-semialdehyde + Orthophosphate + NADP+ <=> 4-Phospho-L-aspartate + NADPH + H+ (R02291, EC 1.2.1.11). Catalysed by aspartate-semialdehyde dehydrogenase: asd (BBMN68_1227).
(3) L-Aspartate 4-semialdehyde => (2S,4S)-4-Hydroxy-2,3,4,5-tetrahydrodipicolinate. L-Aspartate 4-semialdehyde + Pyruvate <=> (2S,4S)-4-Hydroxy-2,3,4,5-tetrahydrodipicolinate + H2O (R10147, EC 4.3.3.7). Catalysed by 4-hydroxy-tetrahydrodipicolinate synthase: dapA (BBMN68_956).
(4) (2S,4S)-4-Hydroxy-2,3,4,5-tetrahydrodipicolinate => 2,3,4,5-Tetrahydrodipicolinate. 2,3,4,5-Tetrahydrodipicolinate + NAD+ + H2O <=> (2S,4S)-4-Hydroxy-2,3,4,5-tetrahydrodipicolinate + NADH + H+ (R04198, EC 1.17.1.8). Catalysed by 4-hydroxy-tetrahydrodipicolinate reductase: dapB (BBMN68_957). Alternatively: 2,3,4,5-Tetrahydrodipicolinate + NADP+ + H2O <=> (2S,4S)-4-Hydroxy-2,3,4,5-tetrahydrodipicolinate + NADPH + H+ (R04199, EC 1.17.1.8). Catalysed by 4-hydroxy-tetrahydrodipicolinate reductase: dapB.
(5) 2,3,4,5-Tetrahydrodipicolinate => N-Succinyl-2-L-amino-6-oxoheptanedioate. Succinyl-CoA + 2,3,4,5-Tetrahydrodipicolinate + H2O <=> CoA + N-Succinyl-2-L-amino-6-oxoheptanedioate (R04365, EC 2.3.1.117). Catalysed by 2,3,4,5-tetrahydropyridine-2,6-dicarboxylate N-succinyltransferase: dapD (BBMN68_1767).
(6) N-Succinyl-2-L-amino-6-oxoheptanedioate => N-Succinyl-LL-2,6-diaminoheptanedioate. N-Succinyl-LL-2,6-diaminoheptanedioate + 2-Oxoglutarate <=> N-Succinyl-2-L-amino-6-oxoheptanedioate + L-Glutamate (R04475, EC 2.6.1.17). Catalysed by acetylornithine/N-succinyldiaminopimelate aminotransferase: argD (BBMN68_812).
(7) N-Succinyl-LL-2,6-diaminoheptanedioate => LL-2,6-Diaminoheptanedioate. N-Succinyl-LL-2,6-diaminoheptanedioate + H2O <=> Succinate + LL-2,6-Diaminoheptanedioate (R02734, EC 3.5.1.18). Catalysed by succinyl-diaminopimelate desuccinylase: argE2 (BBMN68_1538), pepV (BBMN68_615).
(8) LL-2,6-Diaminoheptanedioate <=> meso-2,6-Diaminoheptanedioate (R02735, EC 5.1.1.7). Catalysed by diaminopimelate epimerase: dapF (BBMN68_133).
(9) meso-2,6-Diaminoheptanedioate => L-Lysine. meso-2,6-Diaminoheptanedioate <=> L-Lysine + CO2 (R00451, EC 4.1.1.20). Catalysed by diaminopimelate decarboxylase: lysA (BBMN68_1531).

## Methionine biosynthesis, aspartate => homoserine => methionine (module M00017, complete in this genome)
(1) L-Aspartate => 4-Phospho-L-aspartate. Reaction R00480 (lysC2), as in step 1 of module M00016.
(2) 4-Phospho-L-aspartate => L-Aspartate 4-semialdehyde. Reaction R02291 (asd), as in step 2 of module M00016.
(3) L-Aspartate 4-semialdehyde => L-Homoserine. L-Homoserine + NAD+ <=> L-Aspartate 4-semialdehyde + NADH + H+ (R01773, EC 1.1.1.3). Catalysed by homoserine dehydrogenase: thrA (BBMN68_1532). Alternatively: L-Homoserine + NADP+ <=> L-Aspartate 4-semialdehyde + NADPH + H+ (R01775, EC 1.1.1.3). Catalysed by homoserine dehydrogenase: thrA.
(4) L-Homoserine => O-Succinyl-L-homoserine. Succinyl-CoA + L-Homoserine <=> CoA + O-Succinyl-L-homoserine (R01777, EC 2.3.1.46). Catalysed by homoserine O-succinyltransferase/O-acetyltransferase: metA (BBMN68_1125).
(5) O-Succinyl-L-homoserine => L-Cystathionine. O-Succinyl-L-homoserine + L-Cysteine <=> L-Cystathionine + Succinate (R03260, EC 2.5.1.48). Catalysed by cystathionine gamma-synthase: metC3 (BBMN68_917).
(6) From the product of step 3: L-Homoserine => O-Phospho-L-homoserine. ATP + L-Homoserine <=> ADP + O-Phospho-L-homoserine (R01771, EC 2.7.1.39). Catalysed by homoserine kinase: thrB (BBMN68_1533).
(7) O-Phospho-L-homoserine => L-Cystathionine. Reaction R13363. No gene is listed for this step.
(8) L-Cystathionine => L-Homocysteine. L-Cystathionine + H2O <=> L-Homocysteine + Ammonia + Pyruvate (R01286, EC 4.4.1.13). Catalysed by cysteine-S-conjugate beta-lyase: metC1 (BBMN68_124); cysteine-S-conjugate beta-lyase: malY1 (BBMN68_1526), malY2 (BBMN68_1814).
(9) L-Homocysteine => L-Methionine. 5-Methyltetrahydropteroyltri-L-glutamate + L-Homocysteine <=> Tetrahydropteroyltri-L-glutamate + L-Methionine (R04405, EC 2.1.1.14). Catalysed by 5-methyltetrahydropteroyltriglutamate--homocysteine methyltransferase: metE (BBMN68_538).

## Glycolysis, core module involving three-carbon compounds (module M00002, complete in this genome)
(1) Glycerone phosphate <=> D-Glyceraldehyde 3-phosphate. D-Glyceraldehyde 3-phosphate <=> Glycerone phosphate (R01015, EC 5.3.1.1). Catalysed by triosephosphate isomerase (TIM): tpiA (BBMN68_400).
(2) D-Glyceraldehyde 3-phosphate <=> 3-Phospho-D-glyceroyl phosphate. D-Glyceraldehyde 3-phosphate + Orthophosphate + NAD+ <=> 3-Phospho-D-glyceroyl phosphate + NADH + H+ (R01061, EC 1.2.1.12). Catalysed by glyceraldehyde 3-phosphate dehydrogenase (phosphorylating): gapA (BBMN68_254).
(3) 3-Phospho-D-glyceroyl phosphate <=> 3-Phospho-D-glycerate. ATP + 3-Phospho-D-glycerate <=> ADP + 3-Phospho-D-glyceroyl phosphate (R01512, EC 2.7.2.3). Catalysed by phosphoglycerate kinase: pgk (BBMN68_399).
(4) 3-Phospho-D-glycerate <=> 2-Phospho-D-glycerate. 2-Phospho-D-glycerate <=> 3-Phospho-D-glycerate (R01518, EC 5.4.2.11). Catalysed by 2,3-bisphosphoglycerate-dependent phosphoglycerate mutase: gpmA (BBMN68_1687), BBMN68_352.
(5) 2-Phospho-D-glycerate <=> Phosphoenolpyruvate. 2-Phospho-D-glycerate <=> Phosphoenolpyruvate + H2O (R00658, EC 4.2.1.11). Catalysed by enolase 1/2/3: eno (BBMN68_771).
(6) Phosphoenolpyruvate => Pyruvate. ATP + Pyruvate <=> ADP + Phosphoenolpyruvate (R00200, EC 2.7.1.40). Catalysed by pyruvate kinase: pykF (BBMN68_738).

## Ornithine biosynthesis, glutamate => ornithine (module M00028, complete in this genome)
(1) L-Glutamate => N-Acetyl-L-glutamate. Acetyl-CoA + L-Glutamate <=> CoA + N-Acetyl-L-glutamate (R00259, EC 2.3.1.1). Catalysed by glutamate N-acetyltransferase / amino-acid N-acetyltransferase: argJ (BBMN68_814).
(2) N-Acetyl-L-glutamate => N-Acetyl-L-glutamate 5-phosphate. ATP + N-Acetyl-L-glutamate <=> ADP + N-Acetyl-L-glutamate 5-phosphate (R02649, EC 2.7.2.8). Catalysed by acetylglutamate kinase: argB (BBMN68_813).
(3) N-Acetyl-L-glutamate 5-phosphate => N-Acetyl-L-glutamate 5-semialdehyde. N-Acetyl-L-glutamate 5-semialdehyde + Orthophosphate + NADP+ <=> N-Acetyl-L-glutamate 5-phosphate + NADPH + H+ (R03443, EC 1.2.1.38). Catalysed by N-acetyl-gamma-glutamyl-phosphate reductase: argC (BBMN68_815).
(4) N-Acetyl-L-glutamate 5-semialdehyde => N-Acetylornithine. N-Acetylornithine + 2-Oxoglutarate <=> N-Acetyl-L-glutamate 5-semialdehyde + L-Glutamate (R02283, EC 2.6.1.11). Catalysed by acetylornithine/N-succinyldiaminopimelate aminotransferase: argD.
(5) N-Acetylornithine => L-Ornithine. N-Acetylornithine + L-Glutamate <=> L-Ornithine + N-Acetyl-L-glutamate (R02282, EC 2.3.1.35). Catalysed by glutamate N-acetyltransferase / amino-acid N-acetyltransferase: argJ.

## Pentose phosphate pathway, non-oxidative phase, fructose-6P => ribose-5P (module M00007, complete in this genome)
(1) D-Fructose 6-phosphate + D-Glyceraldehyde 3-phosphate <=> D-Erythrose 4-phosphate + D-Xylulose 5-phosphate (R01067, EC 2.2.1.1). Catalysed by transketolase: tktA (BBMN68_408).
(2) D-Erythrose 4-phosphate + D-Fructose 6-phosphate <=> Sedoheptulose 7-phosphate + D-Glyceraldehyde 3-phosphate. Sedoheptulose 7-phosphate + D-Glyceraldehyde 3-phosphate <=> D-Erythrose 4-phosphate + D-Fructose 6-phosphate (R08575, EC 2.2.1.2). Catalysed by transaldolase: mipB (BBMN68_407).
(3) Sedoheptulose 7-phosphate + D-Glyceraldehyde 3-phosphate <=> D-Ribose 5-phosphate + D-Xylulose 5-phosphate (R01641, EC 2.2.1.1). Catalysed by transketolase: tktA.
(4) D-Xylulose 5-phosphate <=> D-Ribulose 5-phosphate. D-Ribulose 5-phosphate <=> D-Xylulose 5-phosphate (R01529, EC 5.1.3.1). Catalysed by ribulose-phosphate 3-epimerase: rpe (BBMN68_466).
(5) D-Ribulose 5-phosphate <=> D-Ribose 5-phosphate. D-Ribose 5-phosphate <=> D-Ribulose 5-phosphate (R01056, EC 5.3.1.6). Catalysed by ribose 5-phosphate isomerase A: rpiA (BBMN68_1657).

## Serine biosynthesis, glycerate-3P => serine (module M00020, complete in this genome)
(1) 3-Phospho-D-glycerate <=> 3-Phosphonooxypyruvate. 3-Phospho-D-glycerate + NAD+ <=> 3-Phosphonooxypyruvate + NADH + H+ (R01513, EC 1.1.1.95). Catalysed by D-3-phosphoglycerate dehydrogenase / 2-oxoglutarate reductase: serA2 (BBMN68_198).
(2) 3-Phosphonooxypyruvate <=> O-Phospho-L-serine. O-Phospho-L-serine + 2-Oxoglutarate <=> 3-Phosphonooxypyruvate + L-Glutamate (R04173, EC 2.6.1.52). Catalysed by phosphoserine aminotransferase: serC (BBMN68_1690).
(3) O-Phospho-L-serine => L-Serine. O-Phospho-L-serine + H2O <=> L-Serine + Orthophosphate (R00582, EC 3.1.3.3). Catalysed by phosphoserine phosphatase: serB2 (BBMN68_20).

## Citrate cycle, first carbon oxidation, oxaloacetate => 2-oxoglutarate (module M00010, complete in this genome)
(1) Oxaloacetate + Acetyl-CoA => Citrate. Citrate + CoA <=> Acetyl-CoA + H2O + Oxaloacetate (R00351, EC 2.3.3.1). Catalysed by citrate synthase: gltA (BBMN68_1766).
(2) Citrate => Isocitrate. Citrate <=> cis-Aconitate + H2O (R01325, EC 4.2.1.3). Catalysed by aconitate hydratase: acnA (BBMN68_286). Then: Isocitrate <=> cis-Aconitate + H2O (R01900, EC 4.2.1.3). Catalysed by aconitate hydratase: acnA. Alternatively: Citrate <=> Isocitrate (R01324, EC 4.2.1.3). Catalysed by aconitate hydratase: acnA.
(3) Isocitrate => 2-Oxoglutarate. Isocitrate + NADP+ <=> Oxalosuccinate + NADPH + H+ (R01899, EC 1.1.1.42). Catalysed by isocitrate dehydrogenase: icd (BBMN68_366). Then: Oxalosuccinate <=> 2-Oxoglutarate + CO2 (R00268, EC 1.1.1.42). Catalysed by isocitrate dehydrogenase: icd. Alternatively: Isocitrate + NADP+ <=> 2-Oxoglutarate + CO2 + NADPH + H+ (R00267, EC 1.1.1.42). Catalysed by isocitrate dehydrogenase: icd.

## Proline biosynthesis, glutamate => proline (module M00015, complete in this genome)
(1) L-Glutamate => L-Glutamyl 5-phosphate. ATP + L-Glutamate <=> ADP + L-Glutamyl 5-phosphate (R00239, EC 2.7.2.11). Catalysed by glutamate 5-kinase: proB (BBMN68_1543).
(2) L-Glutamyl 5-phosphate => L-Glutamate 5-semialdehyde. L-Glutamate 5-semialdehyde + Orthophosphate + NADP+ <=> L-Glutamyl 5-phosphate + NADPH + H+ (R03313, EC 1.2.1.41). Catalysed by glutamate-5-semialdehyde dehydrogenase: proA (BBMN68_780).
(3) L-Glutamate 5-semialdehyde => (S)-1-Pyrroline-5-carboxylate. L-Glutamate 5-semialdehyde <=> (S)-1-Pyrroline-5-carboxylate + H2O (R03314). Non-enzymatic.
(4) (S)-1-Pyrroline-5-carboxylate => L-Proline. L-Proline + NADP+ <=> (S)-1-Pyrroline-5-carboxylate + NADPH + H+ (R01251, EC 1.5.1.2). Catalysed by pyrroline-5-carboxylate reductase: proC (BBMN68_675).

## Arginine biosynthesis, ornithine => arginine (module M00844, complete in this genome)
(1) Carbamoyl phosphate + L-Ornithine => L-Citrulline. Carbamoyl phosphate + L-Ornithine <=> Orthophosphate + L-Citrulline (R01398, EC 2.1.3.3). Catalysed by ornithine carbamoyltransferase: argF (BBMN68_811).
(2) L-Citrulline + L-Aspartate => N-(L-Arginino)succinate. ATP + L-Citrulline + L-Aspartate <=> AMP + Diphosphate + N-(L-Arginino)succinate (R01954, EC 6.3.4.5). Catalysed by argininosuccinate synthase: argG (BBMN68_809).
(3) N-(L-Arginino)succinate => L-Arginine + Fumarate. N-(L-Arginino)succinate <=> Fumarate + L-Arginine (R01086, EC 4.3.2.1). Catalysed by argininosuccinate lyase: argH (BBMN68_808).

## Histidine biosynthesis, PRPP => histidine (module M00026, partly present)
(1) 5-Phospho-alpha-D-ribose 1-diphosphate => 1-(5-Phospho-D-ribosyl)-ATP. 1-(5-Phospho-D-ribosyl)-ATP + Diphosphate <=> ATP + 5-Phospho-alpha-D-ribose 1-diphosphate (R01071, EC 2.4.2.17). Catalysed by ATP phosphoribosyltransferase: hisG (BBMN68_464).
(2) 1-(5-Phospho-D-ribosyl)-ATP => Phosphoribosyl-AMP. 1-(5-Phospho-D-ribosyl)-ATP + H2O <=> Phosphoribosyl-AMP + Diphosphate (R04035, EC 3.6.1.31). Catalysed by phosphoribosyl-ATP pyrophosphohydrolase: hisI2 (BBMN68_465).
(3) Phosphoribosyl-AMP => 5-(5-Phospho-D-ribosylaminoformimino)-1-(5-phosphoribosyl)-imidazole-4-carboxamide. Phosphoribosyl-AMP + H2O <=> 5-(5-Phospho-D-ribosylaminoformimino)-1-(5-phosphoribosyl)-imidazole-4-carboxamide (R04037, EC 3.5.4.19). Catalysed by phosphoribosyl-AMP cyclohydrolase: hisI1 (BBMN68_379).
(4) 5-(5-Phospho-D-ribosylaminoformimino)-1-(5-phosphoribosyl)-imidazole-4-carboxamide <=> N-(5'-Phospho-D-1'-ribulosylformimino)-5-amino-1-(5''-phospho-D-ribosyl)-4-imidazolecarboxamide (R04640, EC 5.3.1.16). Catalysed by phosphoribosyl isomerase A: hisA (BBMN68_185).
(5) N-(5'-Phospho-D-1'-ribulosylformimino)-5-amino-1-(5''-phospho-D-ribosyl)-4-imidazolecarboxamide => D-erythro-1-(Imidazol-4-yl)glycerol 3-phosphate. N-(5'-Phospho-D-1'-ribulosylformimino)-5-amino-1-(5''-phospho-D-ribosyl)-4-imidazolecarboxamide + L-Glutamine <=> D-erythro-1-(Imidazol-4-yl)glycerol 3-phosphate + 1-(5'-Phosphoribosyl)-5-amino-4-imidazolecarboxamide + L-Glutamate (R04558, EC 4.3.2.10). Catalysed by imidazole glycerol-phosphate synthase subunit HisF: hisF (BBMN68_378); imidazole glycerol-phosphate synthase subunit HisH: hisH (BBMN68_184).
(6) D-erythro-1-(Imidazol-4-yl)glycerol 3-phosphate => 3-(Imidazol-4-yl)-2-oxopropyl phosphate. D-erythro-1-(Imidazol-4-yl)glycerol 3-phosphate <=> 3-(Imidazol-4-yl)-2-oxopropyl phosphate + H2O (R03457, EC 4.2.1.19). Catalysed by imidazoleglycerol-phosphate dehydratase: hisB (BBMN68_182).
(7) 3-(Imidazol-4-yl)-2-oxopropyl phosphate => L-Histidinol phosphate. L-Histidinol phosphate + 2-Oxoglutarate <=> 3-(Imidazol-4-yl)-2-oxopropyl phosphate + L-Glutamate (R03243, EC 2.6.1.9). Catalysed by histidinol-phosphate aminotransferase: hisC (BBMN68_181).
(8) L-Histidinol phosphate => L-Histidinol. Reaction R03013. No gene is listed for this step.
(9) L-Histidinol => L-Histidinal. L-Histidinol + NAD+ <=> L-Histidinal + NADH + H+ (R03012, EC 1.1.1.23). Catalysed by histidinol dehydrogenase: hisD (BBMN68_180).
(10) L-Histidinal => L-Histidine. L-Histidinal + H2O + NAD+ <=> L-Histidine + NADH + H+ (R01163, EC 1.1.1.23). Catalysed by histidinol dehydrogenase: hisD.

## Shikimate pathway, phosphoenolpyruvate + erythrose-4P => chorismate (module M00022, partly present)
(1) Phosphoenolpyruvate + D-Erythrose 4-phosphate => 2-Dehydro-3-deoxy-D-arabino-heptonate 7-phosphate. Phosphoenolpyruvate + D-Erythrose 4-phosphate + H2O <=> 2-Dehydro-3-deoxy-D-arabino-heptonate 7-phosphate + Orthophosphate (R01826, EC 2.5.1.54). Catalysed by 3-deoxy-7-phosphoheptulonate synthase: aroG1 (BBMN68_1082), aroG2 (BBMN68_1083).
(2) 2-Dehydro-3-deoxy-D-arabino-heptonate 7-phosphate => 3-Dehydroquinate. 2-Dehydro-3-deoxy-D-arabino-heptonate 7-phosphate <=> 3-Dehydroquinate + Orthophosphate (R03083, EC 4.2.3.4). Catalysed by shikimate kinase / 3-dehydroquinate synthase: aroK (BBMN68_617).
(3) 3-Dehydroquinate => 3-Dehydroshikimate. 3-Dehydroquinate <=> 3-Dehydroshikimate + H2O (R03084, EC 4.2.1.10). Catalysed by 3-dehydroquinate dehydratase II: aroQ (BBMN68_616).
(4) 3-Dehydroshikimate => Shikimate. Reaction R02413. No gene is listed for this step.
(5) Shikimate => Shikimate 3-phosphate. ATP + Shikimate <=> ADP + Shikimate 3-phosphate (R02412, EC 2.7.1.71). Catalysed by shikimate kinase / 3-dehydroquinate synthase: aroK.
(6) Shikimate 3-phosphate => 5-O-(1-Carboxyvinyl)-3-phosphoshikimate. Phosphoenolpyruvate + Shikimate 3-phosphate <=> Orthophosphate + 5-O-(1-Carboxyvinyl)-3-phosphoshikimate (R03460, EC 2.5.1.19). Catalysed by 3-phosphoshikimate 1-carboxyvinyltransferase: aroA (BBMN68_729).
(7) 5-O-(1-Carboxyvinyl)-3-phosphoshikimate => Chorismate. Reaction R01714. No gene is listed for this step.

## Phenylalanine biosynthesis, chorismate => phenylpyruvate => phenylalanine (module M00024, partly present)
(1) Chorismate <=> Prephenate (R01715, EC 5.4.99.5). Catalysed by chorismate mutase: tyrA (BBMN68_1136); chorismate mutase / prephenate dehydratase: pheA (BBMN68_273).
(2) Prephenate => Phenylpyruvate. Prephenate <=> Phenylpyruvate + H2O + CO2 (R01373, EC 4.2.1.51). Catalysed by chorismate mutase / prephenate dehydratase: pheA.
(3) Phenylpyruvate => L-Phenylalanine. L-Phenylalanine + 2-Oxoglutarate <=> Phenylpyruvate + L-Glutamate (R00694, EC 2.6.1.1, 2.6.1.9). Catalysed by aspartate aminotransferase: BBMN68_1544; histidinol-phosphate aminotransferase: hisC; aspartate aminotransferase: BBMN68_522.

## Tyrosine biosynthesis, chorismate => HPP => tyrosine (module M00025, partly present)
(1) Chorismate => Prephenate. Reaction R01715 (tyrA, pheA), as in step 1 of module M00024.
(2) Prephenate => 3-(4-Hydroxyphenyl)pyruvate. Prephenate + NAD+ <=> 3-(4-Hydroxyphenyl)pyruvate + CO2 + NADH + H+ (R01728, EC 1.3.1.12). Catalysed by prephenate dehydrogenase: pdhA (BBMN68_274).
(3) 3-(4-Hydroxyphenyl)pyruvate => L-Tyrosine. L-Tyrosine + 2-Oxoglutarate <=> 3-(4-Hydroxyphenyl)pyruvate + L-Glutamate (R00734, EC 2.6.1.1, 2.6.1.9). Catalysed by aspartate aminotransferase: BBMN68_1544; histidinol-phosphate aminotransferase: hisC; aspartate aminotransferase: BBMN68_522.

## Isoleucine biosynthesis, pyruvate => 2-oxobutanoate (module M00535, partly present)
(1) Pyruvate => (R)-2-Methylmalate. Reaction R07399. No gene is listed for this step.
(2) (R)-2-Methylmalate => 2-Methylmaleate. (R)-2-Methylmalate <=> 2-Methylmaleate + H2O (R03896, EC 4.2.1.35). Catalysed by 3-isopropylmalate/(R)-2-methylmalate dehydratase large subunit: leuC (BBMN68_1521); 3-isopropylmalate/(R)-2-methylmalate dehydratase small subunit: leuD (BBMN68_1522).
(3) 2-Methylmaleate => D-erythro-3-Methylmalate. 2-Methylmaleate + H2O <=> D-erythro-3-Methylmalate (R03898, EC 4.2.1.35). Catalysed by 3-isopropylmalate/(R)-2-methylmalate dehydratase large subunit: leuC; 3-isopropylmalate/(R)-2-methylmalate dehydratase small subunit: leuD.
(4) D-erythro-3-Methylmalate => 2-Oxobutanoate. 2-Oxobutanoate + CO2 + NADH + H+ <=> D-erythro-3-Methylmalate + NAD+ (R00994, EC 1.1.1.85). Catalysed by 3-isopropylmalate dehydrogenase: leuB (BBMN68_984).

## Cysteine biosynthesis, methionine => cysteine (module M00609, partly present)
(1) L-Methionine => S-Adenosyl-L-methionine. Orthophosphate + Diphosphate + S-Adenosyl-L-methionine <=> ATP + L-Methionine + H2O (R00177, EC 2.5.1.6). Catalysed by S-adenosylmethionine synthetase: metK (BBMN68_14).
(2) S-Adenosyl-L-methionine => S-Adenosyl-L-homocysteine. Reaction R10404. No gene is listed for this step.
(3) S-Adenosyl-L-homocysteine => S-Ribosyl-L-homocysteine. S-Adenosyl-L-homocysteine + H2O <=> S-Ribosyl-L-homocysteine + Adenine (R00194, EC 3.2.2.9). Catalysed by adenosylhomocysteine nucleosidase: pfs (BBMN68_1081).
(4) S-Ribosyl-L-homocysteine => L-Homocysteine. S-Ribosyl-L-homocysteine <=> (S)-4,5-Dihydroxypentane-2,3-dione + L-Homocysteine (R01291, EC 4.4.1.21). Catalysed by S-ribosylhomocysteine lyase: luxS (BBMN68_914).
(5) L-Homocysteine => L-Cystathionine. Reaction R10305. No gene is listed for this step.
(6) L-Cystathionine => L-Cysteine. Reaction R01001. No gene is listed for this step.

## Further reactions
* L-Threonine => 2-Oxobutanoate. L-Threonine <=> 2-Oxobutanoate + Ammonia (R00996, EC 4.3.1.19). Catalysed by threonine dehydratase: ilvA (BBMN68_1431).
* Chorismate => Anthranilate. Chorismate + Ammonia <=> Anthranilate + Pyruvate + H2O (R00985, EC 4.1.3.27). Catalysed by anthranilate synthase component I: trpE (BBMN68_380).
* Chorismate => Anthranilate. Chorismate + L-Glutamine <=> Anthranilate + Pyruvate + L-Glutamate (R00986, EC 4.1.3.27). Catalysed by anthranilate synthase component I: trpE.
* Anthranilate => N-(5-Phospho-D-ribosyl)anthranilate. N-(5-Phospho-D-ribosyl)anthranilate + Diphosphate <=> Anthranilate + 5-Phospho-alpha-D-ribose 1-diphosphate (R01073, EC 2.4.2.18). Catalysed by anthranilate phosphoribosyltransferase: trpD (BBMN68_312).
* N-(5-Phospho-D-ribosyl)anthranilate <=> 1-(2-Carboxyphenylamino)-1-deoxy-D-ribulose 5-phosphate (R03509, EC 5.3.1.24). Catalysed by phosphoribosylanthranilate isomerase: BBMN68_1804; phosphoribosyl isomerase A: hisA.
* Indoleglycerol phosphate => L-Tryptophan. L-Serine + Indoleglycerol phosphate <=> L-Tryptophan + D-Glyceraldehyde 3-phosphate + H2O (R02722, EC 4.2.1.20). Catalysed by tryptophan synthase alpha chain: trpA (BBMN68_468); tryptophan synthase beta chain: trpBC (BBMN68_469).
* O-Phospho-L-homoserine => L-Threonine. O-Phospho-L-homoserine + H2O <=> L-Threonine + Orthophosphate (R01466, EC 4.2.3.1). Catalysed by threonine synthase: thrC (BBMN68_782).
* D-Fructose 1,6-bisphosphate <=> D-Glyceraldehyde 3-phosphate. D-Fructose 1,6-bisphosphate <=> Glycerone phosphate + D-Glyceraldehyde 3-phosphate (R01068, EC 4.1.2.13). Catalysed by fructose-bisphosphate aldolase, class II: fba (BBMN68_1277).
* L-Arogenate => L-Phenylalanine. L-Arogenate <=> L-Phenylalanine + H2O + CO2 (R00691, EC 4.2.1.51). Catalysed by chorismate mutase / prephenate dehydratase: pheA.
* L-Serine + L-Homocysteine => L-Cystathionine. L-Serine + L-Homocysteine <=> L-Cystathionine + H2O (R01290, EC 4.2.1.22). Catalysed by cystathionine beta-synthase: cysK (BBMN68_918).
* D-Ribose 5-phosphate => 5-Phospho-alpha-D-ribose 1-diphosphate. ATP + D-Ribose 5-phosphate <=> AMP + 5-Phospho-alpha-D-ribose 1-diphosphate (R01049, EC 2.7.6.1). Catalysed by ribose-phosphate pyrophosphokinase: prsA2 (BBMN68_1158), prsA1 (BBMN68_724).
* 3-Methyl-2-oxobutanoic acid => alpha-Isopropylmalate. alpha-Isopropylmalate + CoA <=> Acetyl-CoA + 3-Methyl-2-oxobutanoic acid + H2O (R01213, EC 2.3.3.13). Catalysed by 2-isopropylmalate synthase: leuA (BBMN68_1222).
* alpha-Isopropylmalate => (2R,3S)-3-Isopropylmalate. (2R,3S)-3-Isopropylmalate <=> alpha-Isopropylmalate (R10170, EC 4.2.1.33). Catalysed by 3-isopropylmalate/(R)-2-methylmalate dehydratase large subunit: leuC; 3-isopropylmalate/(R)-2-methylmalate dehydratase small subunit: leuD.
* (2R,3S)-3-Isopropylmalate => 4-Methyl-2-oxopentanoate. (2R,3S)-3-Isopropylmalate + NAD+ <=> 4-Methyl-2-oxopentanoate + CO2 + NADH + H+ (R10052, EC 1.1.1.85). Catalysed by 3-isopropylmalate dehydrogenase: leuB.
* L-Aspartate <=> Oxaloacetate. L-Aspartate + 2-Oxoglutarate <=> Oxaloacetate + L-Glutamate (R00355, EC 2.6.1.1). Catalysed by aspartate aminotransferase: BBMN68_1544; aspartate aminotransferase: BBMN68_522.
* L-Glutamate => L-Glutamine. ATP + L-Glutamate + Ammonia <=> ADP + Orthophosphate + L-Glutamine (R00253, EC 6.3.1.2). Catalysed by glutamine synthetase: glnA1 (BBMN68_187), glnA2 (BBMN68_827).
* L-Glutamine => L-Glutamate. 2 L-Glutamate + NADP+ <=> L-Glutamine + 2-Oxoglutarate + NADPH + H+ (R00114, EC 1.4.1.13). Catalysed by glutamate synthase (NADPH) large chain: gltB (BBMN68_573); glutamate synthase (NADPH) small chain: gltD1 (BBMN68_572).
* L-Threonine <=> Glycine. L-Threonine <=> Glycine + Acetaldehyde (R00751, EC 4.1.2.48). Catalysed by threonine aldolase: gly1 (BBMN68_850).
* Glycine <=> L-Serine. 5,10-Methylenetetrahydrofolate + Glycine + H2O <=> Tetrahydrofolate + L-Serine (R00945, EC 2.1.2.1). Catalysed by glycine hydroxymethyltransferase: glyA (BBMN68_781).
* L-Serine => Pyruvate. L-Serine <=> Pyruvate + Ammonia (R00220, EC 4.3.1.17, 4.3.1.19). Catalysed by L-serine dehydratase: sdaA (BBMN68_766); threonine dehydratase: ilvA.
* 2-Oxoglutarate <=> L-Glutamate. L-Alanine + 2-Oxoglutarate <=> Pyruvate + L-Glutamate (R00258, EC 2.6.1.2). Catalysed by alanine-synthesizing transaminase: BBMN68_404.
* (S)-1-Pyrroline-5-carboxylate => L-Proline. L-Proline + NAD+ <=> (S)-1-Pyrroline-5-carboxylate + NADH + H+ (R01248, EC 1.5.1.2). Catalysed by pyrroline-5-carboxylate reductase: proC.
* L-Histidinol => L-Histidine. L-Histidinol + 2 NAD+ + H2O <=> L-Histidine + 2 NADH + 2 H+ (R01158, EC 1.1.1.23). Catalysed by histidinol dehydrogenase: hisD.
* L-Leucine <=> 4-Methyl-2-oxopentanoate. L-Leucine + 2-Oxoglutarate <=> 4-Methyl-2-oxopentanoate + L-Glutamate (R01090, EC 2.6.1.42). Catalysed by branched-chain amino acid aminotransferase: ilvE.

## Modules complete in this genome
* Valine/isoleucine biosynthesis, pyruvate => valine / 2-oxobutanoate => isoleucine (M00019)
* Serine biosynthesis, glycerate-3P => serine (M00020)
* Ornithine biosynthesis, glutamate => ornithine (M00028)
* Citrate cycle, first carbon oxidation, oxaloacetate => 2-oxoglutarate (M00010)
* Glycolysis, core module involving three-carbon compounds (M00002)
* PRPP biosynthesis, ribose-5P => PRPP (M00005)
* Pentose phosphate pathway, non-oxidative phase, fructose-6P => ribose-5P (M00007)
* Proline biosynthesis, glutamate => proline (M00015)
* Lysine biosynthesis, succinyl-DAP pathway, aspartate => lysine (M00016)
* Methionine biosynthesis, aspartate => homoserine => methionine (M00017)
* Threonine biosynthesis, aspartate => homoserine => threonine (M00018)
* Isoleucine biosynthesis, threonine => 2-oxobutanoate => isoleucine (M00570)
* Leucine biosynthesis, 2-oxoisovalerate => 2-oxoisocaproate (M00432)
* Arginine biosynthesis, ornithine => arginine (M00844)
